Path2Models BMID000000142492: Biosynthesis of type II polyketide products
Organism: Mycobacterium smegmatis (strain ATCC 700084 / mc(2)155)
1 reaction and 1 gene.
The model assigns no subsystems; reactions are grouped by the KEGG pathway of their KEGG reaction, so a group may be only a fragment of its pathway. Arrows are two-way because the pipeline did not curate directions.

reaction | equation | compartment | EC | gene rule | PMID
MNXR55427_i: FMNH2:NAD+ oxidoreductase | 2 H(+) + NADH(2-) + flavin mononucleotide ⇌ FMNH2 + NAD(+) | intracellular | 1.5.1.-, 1.5.1.29, 1.5.1.39, 1.5.1.41, 1.5.1.42 | MSMEI_2731 | -